blankName (saracardoso/Metabolic_Models): genome-scale metabolic model of Homo sapiens
File SMC08_SMC08-T_Memory CD8 Tcells.xml.gz in the GitHub repository saracardoso/Metabolic_Models.

The model has 11894 reactions, 7131 metabolites and 3052 genes. Metabolites by compartment: cytosol 2708, extracellular 1599, mitochondria 817, endoplasmic reticulum 783, peroxisome 422, lysosome 395, Golgi apparatus 286, nucleus 120, inner mitochondria 1.

Subsystems (reactions, genes):
- Transport reactions: 4034, 586
- Exchange/demand reactions: 1497, 0
- Drug metabolism: 572, 55
- Fatty acid oxidation: 455, 65
- Peptide metabolism: 242, 0
- Bile acid biosynthesis: 230, 97
- Formation and hydrolysis of cholesterol esters: 173, 4
- Leukotriene metabolism: 169, 205
- Carnitine shuttle (endoplasmic reticular): 131, 7
- Xenobiotics metabolism: 122, 98
- Sphingolipid metabolism: 120, 134
- Nucleotide metabolism: 118, 159
- Arachidonic acid metabolism: 118, 107
- Carnitine shuttle (mitochondrial): 112, 8
- Phenylalanine, tyrosine and tryptophan biosynthesis: 106, 109
- Purine metabolism: 104, 138
- Glycerophospholipid metabolism: 94, 109
- Inositol phosphate metabolism: 87, 108
- N-glycan metabolism: 84, 69
- Keratan sulfate degradation: 76, 13
- Omega-3 fatty acid metabolism: 75, 53
- Glycerolipid metabolism: 74, 66
- Pyrimidine metabolism: 73, 75
- Steroid metabolism: 73, 92
- Fatty acid activation (cytosolic): 67, 17
- Arginine and proline metabolism: 65, 53
- Glycine, serine and threonine metabolism: 63, 50
- Retinol metabolism: 63, 99
- Fatty acid biosynthesis: 62, 22
- Acyl-CoA hydrolysis: 62, 8
- Estrogen metabolism: 62, 71
- Folate metabolism: 62, 18
- Prostaglandin biosynthesis: 61, 39
- Beta oxidation of even-chain fatty acids (mitochondrial): 59, 13
- Keratan sulfate biosynthesis: 59, 22
- Cholesterol metabolism: 57, 31
- Carnitine shuttle (cytosolic): 56, 3
- Fatty acid activation (endoplasmic reticular): 55, 11
- Tyrosine metabolism: 53, 40
- Miscellaneous: 53, 68
- Valine, leucine, and isoleucine metabolism: 52, 48
- Beta oxidation of even-chain fatty acids (peroxisomal): 50, 9
- Blood group biosynthesis: 49, 16
- Tricarboxylic acid cycle and glyoxylate/dicarboxylate metabolism: 47, 53
- Chondroitin / heparan sulfate biosynthesis: 45, 44
- Vitamin E metabolism: 45, 55
- Chondroitin sulfate degradation: 44, 17
- Glycolysis / Gluconeogenesis: 40, 81
- Cysteine and methionine metabolism: 40, 39
- Glycosphingolipid biosynthesis-lacto and neolacto series: 40, 25
- Omega-6 fatty acid metabolism: 39, 38
- Starch and sucrose metabolism: 38, 31
- Beta oxidation of unsaturated fatty acids (n-9) (peroxisomal): 38, 9
- Beta oxidation of odd-chain fatty acids (mitochondrial): 38, 12
- Alanine, aspartate and glutamate metabolism: 37, 37
- Lysine metabolism: 37, 46
- Protein degradation: 35, 21
- Pyruvate metabolism: 33, 47
- Bile acid recycling: 33, 16
- Amino sugar and nucleotide sugar metabolism: 32, 31
- Fatty acid biosynthesis (unsaturated): 32, 15
- Glycosphingolipid biosynthesis-ganglio series: 32, 24
- Nicotinate and nicotinamide metabolism: 32, 48
- Fatty acid biosynthesis (even-chain): 30, 6
- Eicosanoid metabolism: 30, 32
- Heparan sulfate degradation: 30, 13
- Pentose phosphate pathway: 29, 29
- Fatty acid biosynthesis (odd-chain): 29, 1
- Linoleate metabolism: 29, 61
- Androgen metabolism: 29, 23
- Glycosylphosphatidylinositol (GPI)-anchor biosynthesis: 29, 25
- Vitamin D metabolism: 28, 10
- Cholesterol biosynthesis 1 (Bloch pathway): 27, 21
- Biopterin metabolism: 27, 12
- Pool reactions: 25, 19
- Protein assembly: 24, 13
- Beta oxidation of poly-unsaturated fatty acids (mitochondrial): 22, 11
- Galactose metabolism: 21, 29
- Propanoate metabolism: 21, 45
- Acylglycerides metabolism: 21, 39
- Beta oxidation of phytanic acid (peroxisomal): 21, 24
- Beta oxidation of unsaturated fatty acids (n-9) (mitochondrial): 21, 14
- Glycosphingolipid metabolism: 21, 78
- Isolated: 21, 474
- Aminoacyl-tRNA biosynthesis: 20, 20
- Fatty acid elongation (even-chain): 20, 15
- O-glycan metabolism: 19, 33
- Beta oxidation of di-unsaturated fatty acids (n-6) (peroxisomal): 19, 11
- Beta oxidation of di-unsaturated fatty acids (n-6) (mitochondrial): 19, 16
- Pantothenate and CoA biosynthesis: 19, 15
- Porphyrin metabolism: 18, 18
- Fructose and mannose metabolism: 17, 27
- Glutathione metabolism: 17, 33
- Beta oxidation of unsaturated fatty acids (n-7) (mitochondrial): 17, 14
- Cholesterol biosynthesis 3 (Kandustch-Russell pathway): 16, 9
- Pentose and glucuronate interconversions: 15, 13
- Histidine metabolism: 15, 45
- Tryptophan metabolism: 14, 19
- Biotin metabolism: 14, 4
- Beta-alanine metabolism: 13, 19
- Beta oxidation of branched-chain fatty acids (mitochondrial): 13, 10
- Serotonin and melatonin biosynthesis: 13, 29
- Metabolism of other amino acids: 12, 9
- Fatty acid elongation (odd-chain): 12, 15
- Fatty acid desaturation (even-chain): 12, 6
- Dietary fiber binding: 12, 0
- Glucocorticoid biosynthesis: 11, 8
- Ascorbate and aldarate metabolism: 11, 8
- Vitamin B6 metabolism: 11, 8
- Oxidative phosphorylation: 10, 100
- ROS detoxification: 10, 4
- Terpenoid backbone biosynthesis: 10, 8
- Glycosphingolipid biosynthesis-globo series: 10, 13
- Ubiquinone synthesis: 10, 3
- Artificial reactions: 9, 0
- Protein modification: 8, 205
- Sulfur metabolism: 8, 7
- C5-branched dibasic acid metabolism: 8, 3
- Carnitine shuttle (peroxisomal): 8, 7
- Beta oxidation of unsaturated fatty acids (n-7) (peroxisomal): 8, 9
- Ether lipid metabolism: 8, 40
- Phosphatidylinositol phosphate metabolism: 8, 9
- Butanoate metabolism: 7, 18
- Riboflavin metabolism: 6, 13
- Thiamine metabolism: 6, 3
- Vitamin A metabolism: 6, 7
- Phenylalanine metabolism: 6, 3
- Cholesterol biosynthesis 2: 4, 3
- Heme synthesis: 4, 2
- Vitamin B12 metabolism: 3, 2
- Heme degradation: 3, 3
- CoA synthesis: 3, 1
- Fatty acid desaturation (odd-chain): 2, 2
- Urea cycle: 2, 1
- Hippurate metabolism: 2, 0
- Lipoic acid metabolism: 1, 1
- Beta oxidation of odd-chain fatty acids (peroxisomal): 1, 0
- Vitamin C metabolism: 1, 0
- Vitamin B2 metabolism: 1, 1
- CoA catabolism: 1, 0

Biomass reaction Protein pool for biomass reaction: 0.0721 glycyl-tRNA(gly) + 0.0801 L-alanyl-tRNA(ala) + 0.0512 L-arginyl-tRNA(arg) + 0.0375 L-asparaginyl-tRNA(asn) + 0.0556 L-aspartyl-tRNA(asp) + 0.0183 L-cysteinyl-tRNA(cys) + 0.0428 L-glutaminyl-tRNA(gln) + 0.0783 L-glutamyl-tRNA(glu) + 0.0228 L-histidyl-tRNA(his) + 0.0442 L-isoleucyl-tRNA(ile) + 0.0911 L-leucyl-tRNA(leu) + 0.0719 L-lysyl-tRNA(lys) + 0.0222 L-methionyl-tRNA(met) + 0.0368 L-phenylalanyl-tRNA(phe) + 0.051 L-prolyl-tRNA(pro) + 0.0661 L-seryl-tRNA(ser) + 0.0535 L-threonyl-tRNA(thr) + 0.0098 L-tryptophanyl-tRNA(trp) + 0.0281 L-tyrosyl-tRNA(tyr) + 0.0667 L-valyl-tRNA(val) => 0.0801 tRNA(ala) + 0.0512 tRNA(arg) + 0.0375 tRNA(asn) + 0.0556 tRNA(asp) + 0.0183 tRNA(cys) + 0.0428 tRNA(gln) + 0.0783 tRNA(glu) + 0.0721 tRNA(gly) + 0.0228 tRNA(his) + 0.0442 tRNA(ile) + 0.0911 tRNA(leu) + 0.0719 tRNA(lys) + 0.0222 tRNA(met) + 0.0368 tRNA(phe) + 0.051 tRNA(pro) + 0.0661 tRNA(ser) + 0.0535 tRNA(thr) + 0.0098 tRNA(trp) + 0.0281 tRNA(tyr) + 0.0667 tRNA(val) + protein pool biomass

Biomass reaction Lipid pool for biomass reaction: 0.1155 cholesterol + 0.0115 cholesterol-ester pool + 0.0205 CL pool + 0.5029 PC-LD pool + 0.1905 PE-LD pool + 0.0692 PI pool + 0.019 PS-LD pool + 0.0613 SM pool + 0.0096 PG-CL pool => lipid pool biomass